Os_PlantSeed_SEED_model (rtsantos3/RiceMM): ubiquinol-9 biosynthesis (prokaryotic)
Organism: Oryza sativa Japonica Group
4 reactions.
The model file names no subsystems; reactions are grouped by the subsystem or pathway that their identifiers have in BiGG, VMH, KEGG or MetaCyc, so a group may be only a fragment of its pathway.

reaction | equation | compartment | EC | gene rule | PMID
rxn25468_m0: RXN-9241 | O2 + 2 H+ + 2-methoxy-6-(all-trans-nonaprenyl)phenol -> H2O + 2-methoxy-6-all trans-nonaprenyl-1,4-benzoquinol | matrix | 1.14.3.- | unknown gene | -
rxn22111_m0: RXN-9242 | S-Adenosyl-L-methionine + 2-methoxy-6-all trans-nonaprenyl-1,4-benzoquinol -> S-Adenosyl-homocysteine + H+ + 2-methoxy-3-methyl-6-all-trans-nonaprenyl-1,4-benzoquinol | matrix | 2.1.1.201 | unknown gene | -
rxn17428_m0: 2-octaprenyl-3-methyl-5-hydroxy-6-methoxy-1,4-benzoquinone methyltransferase | S-Adenosyl-L-methionine + 3-demethylubiquinol-9 <-> S-Adenosyl-homocysteine + H+ + 2,3-dimethoxy-5-methyl-6-[(2E,6E,10E,14E,18E,22E,26E,30E)-3,7,11,15,19,23,27,31,35-nonamethylhexatriaconta-2,6,10,14,18,22,26,30,34-nonaen-1-yl]benzene-1,4-diol | matrix | 2.1.1.64 | unknown gene | -
rxn25469_m0: RXN-9243 | NADH + O2 + H+ + 2-methoxy-3-methyl-6-all-trans-nonaprenyl-1,4-benzoquinol <-> H2O + NAD + 3-demethylubiquinol-9 | matrix | 1.14.-.- | unknown gene | -